Recon2.2_FBC_gene_names_fixed (PhysiCelldFBA/dfba_sbml_models): Alkaloid biosynthesis II
Organism: an organism or community that the file does not name
5 reactions and 5 genes.
The model file names no subsystems; reactions are grouped by the subsystem or pathway that their identifiers have in BiGG, VMH, KEGG or MetaCyc, so a group may be only a fragment of its pathway.

1. Carboxylesterase (cocaine) (er) (COKECBESr), EC 3.1.1.84
   cocaine(1+) + H2O => benzoate + ecgoninium methyl ester(1+) + H+  (endoplasmic reticulum)
   Genes: HGNC_1864

2. ecgonine methyl esterase (ER) (EGMESTr), EC 3.1.1.-
   ecgoninium methyl ester(1+) + H2O => ecgonine + H+ + methanol  (endoplasmic reticulum)
   Genes: HGNC_17

3. Ecgonine isomerase (ER) (ECGISOr), EC 5.1.-.-
   ecgonine <=> pseudoecgonine  (endoplasmic reticulum)

4. Pseudoecgonine CoA transferase (ER) (PECGONCOATr)
   ATP(4-) + coenzyme A(4-) + H+ + pseudoecgonine => AMP(2-) + Pseudoecgonyl-CoA + diphosphate(3-)  (endoplasmic reticulum)

5. N-Methylputrescine:oxygen oxidoreductase (deaminating) (NMPTRCOX), EC 1.4.3.21, 1.4.3.6
   N-methylputrescinium(2+) + dioxygen => 1-methylpyrrolinium + hydrogen peroxide + ammonium  (cytoplasm)
   Genes: HGNC_549 or HGNC_550 or HGNC_80